AGORA2 Campylobacter coli 2685: Folate metabolism
Organism: Campylobacter coli 2685
29 reactions and 23 genes.

1. 4-amino-4-deoxychorismate synthase, EC 2.6.1.85
   chorismate + L-glutamine → 4-amino-4-deoxychorismate + L-glutamate  (cytosol)
   Genes: 887318.3.1301_21.peg or 887318.3.1302_22.peg

2. 4-aminobenzoate synthase, EC 4.1.3.38
   4-amino-4-deoxychorismate → 4-Aminobenzoate + H+ + Pyruvate  (cytosol)
   Genes: 887318.3.1302_22.peg

3. dihydropteroate synthase, EC 2.5.1.15
   2-Amino-4-hydroxy-6-hydroxymethyl-7,8-dihydropteridine + 4-Aminobenzoate → Dihydropteroate + H2O  (cytosol)
   Genes: (CCO112_RS08270 or WP_002793412.1) or aroA [WP_002776983.1]

4. dihydrofolate synthase, EC 6.3.2.12
   ATP + Dihydropteroate + L-glutamate → ADP + 7,8-Dihydrofolate + H+ + phosphate  (cytosol)
   Genes: 887318.3.1140_11_19.peg

5. dihydrofolate reductase, EC 1.5.1.3
   7,8-Dihydrofolate + NADP+ ⇌ Folate + NADPH  (cytosol)
   Genes: CCO112_RS08270

6. Dihydrofolate Reductase, EC 1.5.1.3
   7,8-Dihydrofolate + H+ + NADPH ⇌ NADP+ + 5,6,7,8-Tetrahydrofolate  (cytosol)
   Genes: 887318.3.145_16.peg

7. 5-Formyltetrahydrofolate:L-glutamate N-formiminotransferase
   5-formyltetrahydrofolate(2-) + L-glutamate ⇌ H+ + N-Formyl-L-glutamate + 5,6,7,8-Tetrahydrofolate  (cytosol)
   Genes: WP_002794608.1 or CCO112_RS01130

8. TetrahydrofolateL-glutamate gamma-ligase (ADP-forming), EC 6.3.2.17
   ATP + L-glutamate + 5,6,7,8-Tetrahydrofolate → ADP + H+ + phosphate + Tetrahydrofolyl-[Glu](2)  (cytosol)
   Genes: 887318.3.1140_11_19.peg

9. Glutamate formiminotransferase (EC 2.1.2.5) @ Glutamate formyltransferase
   5-Formiminotetrahydrofolate + L-glutamate ⇌ N-Formimidoyl-L-glutamate + H+ + 5,6,7,8-Tetrahydrofolate  (cytosol)
   Genes: WP_002794608.1 or CCO112_RS01130

10. Glycine Cleavage System, EC 2.1.2.10
   Glycine + NAD+ + 5,6,7,8-Tetrahydrofolate → CO2 + 5,10-Methylenetetrahydrofolate + NADH + Ammonium  (cytosol)
   Genes: CCO112_RS05290 or WP_002778539.1

11. methylenetetrahydrofolate reductase NADPH2, EC 1.5.1.20
   5-Methyltetrahydrofolate + NADP+ ⇌ 2 H+ + 5,10-Methylenetetrahydrofolate + NADPH  (cytosol)
   Genes: CCO112_RS01695

12. Methylenetetrahydrofolate Dehydrogenase (NADP), EC 1.5.1.5
   5,10-Methylenetetrahydrofolate + NADP+ ⇌ 5,10-Methenyltetrahydrofolate + NADPH  (cytosol)
   Genes: CCO112_RS05035 and CCO112_RS05035

13. aminomethyltransferase
   5-formyltetrahydrofolate(2-) + H+ ⇌ H2O + 5,10-Methenyltetrahydrofolate  (cytosol)
   Genes: WP_002778539.1 or CCO112_RS05290

14. Methenyltetrahydrofolate Cyclohydrolase, EC 3.5.4.9
   H2O + 5,10-Methenyltetrahydrofolate ⇌ 10-Formyltetrahydrofolate + H+  (cytosol)
   Genes: CCO112_RS05035 and CCO112_RS05035

15. Folylpolyglutamate Synthetase (10Fthf), EC 6.3.2.17
   10-Formyltetrahydrofolate + ATP + 4 L-glutamate → 10-formyltetrahydrofolate-[Glu](5) + ADP + 3 H2O + H+ + phosphate  (cytosol)
   Genes: CCO112_RS03355 and CCO112_RS03355

16. formyltetrahydrofolate deformylase, EC 3.5.1.10
   10-Formyltetrahydrofolate + H2O → Formate + H+ + 5,6,7,8-Tetrahydrofolate  (cytosol)
   Genes: CCO112_RS07965 or purU [WP_002776691.1]

17. Formate:dihydrofolate ligase (ADP-forming)
   ATP + 7,8-Dihydrofolate + Formate ⇌ 10-Formyldihydrofolate + ADP + phosphate  (cytosol)
   Genes: queC [WP_002779268.1]

18. rxn03005
   N2-Formyl-N1-(5-phospho-D-ribosyl)glycinamide + 2 H+ + 5,6,7,8-Tetrahydrofolate ⇌ N1-(5-Phospho-D-ribosyl)glycinamide + H2O + 5,10-Methenyltetrahydrofolate  (cytosol)
   Genes: WP_002778539.1 or CCO112_RS05290

19. dihydropteroate synthase, EC 2.5.1.15
   2-Amino-4-hydroxy-6-hydroxymethyl-7,8-dihydropteridine diphosphate + 4-Aminobenzoate → Dihydropteroate + Diphosphate  (cytosol)
   Genes: 887318.3.145_16.peg

20. Meso-diaminopimelate D-dehydrogenase, EC 1.4.1.16
   meso-2,6-Diaminoheptanedioate + H2O + NADP+ ⇌ H+ + L-2-Amino-6-oxopimelate + NADPH + Ammonium  (cytosol)
   Genes: 887318.3.1019.peg

21. Dihydroneopterin triphosphate pyrophosphatase, EC 3.6.1.-
   7,8-dihydroneopterin 3-triphosphate(4-) + H2O → Dihydroneopterin monophosphate + H+ + Diphosphate  (cytosol)

22. Dihydroneopterin monophosphate dephosphorylase, EC 3.6.1.-
   Dihydroneopterin monophosphate + H2O → Dihydroneopterin + phosphate  (cytosol)

23. dihydroneopterin aldolase, EC 4.1.2.25
   Dihydroneopterin → 2-Amino-4-hydroxy-6-hydroxymethyl-7,8-dihydropteridine + glycolaldehyde  (cytosol)
   Genes: 887318.3.269_7.peg

24. 2-amino-4-hydroxy-6-hydroxymethyldihydropteridine diphosphokinase, EC 2.7.6.3
   2-Amino-4-hydroxy-6-hydroxymethyl-7,8-dihydropteridine + ATP → 2-Amino-4-hydroxy-6-hydroxymethyl-7,8-dihydropteridine diphosphate + AMP + H+  (cytosol)
   Genes: 887318.3.988.peg

25. 5-Formethyltetrahydrofolate Cyclo-Ligase, EC 6.3.3.2
   5-formyltetrahydrofolate(2-) + ATP → ADP + 5,10-Methenyltetrahydrofolate + phosphate  (cytosol)
   Genes: FOC43_RS01605 [WP_002777380.1] or CCO112_RS01745

26. GTP 7, 8-8, 9-Dihydrolase, EC 3.5.4.16
   GTP + H2O → Formamidopyrimidine nucleoside triphosphate  (cytosol)
   Genes: CCO112_RS05255

27. Formamidopyrimidine Nucleoside Triphosphate 7, 8-8, 9-Dihydrolase, EC 3.5.4.16
   Formamidopyrimidine nucleoside triphosphate + H2O → 2,5-Diaminopyrimidine nucleoside triphosphate + Formate + H+  (cytosol)
   Genes: CCO112_RS05255

28. GTP 7, 8-8, 9-Dihydrolase, EC 3.5.4.16
   2,5-Diaminopyrimidine nucleoside triphosphate → 2,5-Diamino-6-(5-triphosphoryl-3,4-trihydroxy-2-oxopentyl)- amino-4-oxopyrimidine  (cytosol)
   Genes: CCO112_RS05255

29. 2-Amino-4-Hydroxy-6- (Erythro-1, 2, 3-Trihydroxypropyl) Dihydropteridine Triphosphate 7, 8-8, 9-Dihydrolase, EC 3.5.4.16
   7,8-dihydroneopterin 3-triphosphate(4-) + H2O → 2,5-Diamino-6-(5-triphosphoryl-3,4-trihydroxy-2-oxopentyl)- amino-4-oxopyrimidine  (cytosol)
   Genes: CCO112_RS05255

Genes: WP_002794608.1, CCO112_RS01130, 887318.3.1302_22.peg, 887318.3.1301_21.peg, 887318.3.1019.peg, CCO112_RS08270, 887318.3.145_16.peg, 887318.3.1140_11_19.peg, 887318.3.269_7.peg, WP_002793412.1, aroA, queC, WP_002778539.1, CCO112_RS05290, CCO112_RS03355, FOC43_RS01605, CCO112_RS01745, CCO112_RS07965, purU, 887318.3.988.peg, CCO112_RS01695, CCO112_RS05035, CCO112_RS05255